mcadre_results (LewisLabUCSD/iCHO3K): Transport, Endoplasmic Reticular
Organism: Homo sapiens
94 reactions and 4 genes.

1. 11-deoxycortisol intracellular transport
   11-Deoxycortisol [cytosol] ⇌ 11-Deoxycortisol [endoplasmic reticulum]

2. 11-deoxycorticosterone intracellular transport
   11-Deoxycorticosterone [cytosol] ⇌ 11-Deoxycorticosterone [endoplasmic reticulum]

3. glucuronidated compound transport
   5alpha-Dihydrotestosterone glucuronide [cytosol] ⇌ 5alpha-Dihydrotestosterone glucuronide [endoplasmic reticulum]

4. 5 alpha dihydrotesterone intracellular transport
   5alpha-Dihydrotestosterone [endoplasmic reticulum] ⇌ 5alpha-Dihydrotestosterone [cytosol]

5. hydroxylated testosterone transport
   6 beta hydroxy testosterone [cytosol] ⇌ 6 beta hydroxy testosterone [endoplasmic reticulum]

6. cholesterol precursor intracellular transport
   7-Dehydrocholesterol [endoplasmic reticulum] ⇌ 7-Dehydrocholesterol [cytosol]

7. acetyl-coa transport
   Acetyl-CoA [cytosol] ⇌ Acetyl-CoA [endoplasmic reticulum]
   Genes: SLC33A1

8. glucuronidated compound transport
   Etiocholan-3alpha-ol-17-one 3-glucuronide [cytosol] ⇌ Etiocholan-3alpha-ol-17-one 3-glucuronide [endoplasmic reticulum]

9. S-Adenosyl-L-homocysteine intracellular diffusion
   S-Adenosyl-L-homocysteine [cytosol] ⇌ S-Adenosyl-L-homocysteine [endoplasmic reticulum]

10. S-Adenosyl-L-methionine intracellular diffusion
   S-Adenosyl-L-methionine [cytosol] ⇌ S-Adenosyl-L-methionine [endoplasmic reticulum]

11. AMP transporter, endoplasmic reticulum
   AMP [cytosol] ⇌ AMP [endoplasmic reticulum]

12. androsterone intracellular transport
   Androsterone [endoplasmic reticulum] ⇌ Androsterone [cytosol]

13. intracellular transport
   arachidonic acid [cytosol] ⇌ arachidonic acid [endoplasmic reticulum]

14. ADP/ATP transporter, endoplasmic reticulum, EC 2.7.4.6
   ADP [endoplasmic reticulum] + ATP [cytosol] ⇌ ADP [cytosol] + ATP [endoplasmic reticulum]

15. AMP/ATP transporter, endoplasmic reticulum
   AMP [endoplasmic reticulum] + ATP [cytosol] ⇌ AMP [cytosol] + ATP [endoplasmic reticulum]

16. glucuronidated compound transport
   Bilirubin beta-diglucuronide [cytosol] ⇌ Bilirubin beta-diglucuronide [endoplasmic reticulum]

17. glucuronidated compound transport
   Bilirubin monoglucuronide [cytosol] ⇌ Bilirubin monoglucuronide [endoplasmic reticulum]

18. lipid, flip-flop intracellular transport
   Bilirubin [cytosol] ⇌ Bilirubin [endoplasmic reticulum]

19. Benzene transporter, endoplasmic reticulum
   Benzoate [cytosol] ⇌ Benzoate [endoplasmic reticulum]

20. carbamoyl phosphate transport, endoplasmic reticulum
   Carbamoyl phosphate [cytosol] + Phosphate [cytosol] + Diphosphate [cytosol] ⇌ Carbamoyl phosphate [endoplasmic reticulum] + Phosphate [endoplasmic reticulum] + Diphosphate [endoplasmic reticulum]

21. ceramide transport protein
   ceramide (homo sapiens) [cytosol] ⇌ ceramide (homo sapiens) [endoplasmic reticulum]
   Genes: CERT1

22. ceramide transport protein
   glucocerebroside (homo sapiens) [cytosol] ⇌ glucocerebroside (homo sapiens) [endoplasmic reticulum]
   Genes: CERT1

23. choline intracellular transport
   Choline [endoplasmic reticulum] ⇌ Choline [cytosol]

24. CO2 endoplasmic reticular transport via diffusion
   CO2 [cytosol] ⇌ CO2 [endoplasmic reticulum]

25. COA transporter, endoplasmic reticulum
   Coenzyme A [cytosol] ⇌ Coenzyme A [endoplasmic reticulum]

26. cortisol intracellular transport
   Cortisol [cytosol] ⇌ Cortisol [endoplasmic reticulum]

27. corticosterone intracellular transport
   Corticosterone [cytosol] ⇌ Corticosterone [endoplasmic reticulum]

28. diacylglycerol ER export
   diacylglycerol (homo sapiens) [endoplasmic reticulum] → diacylglycerol (homo sapiens) [cytosol]

29. xenobiotic transport
   hydroxylated ebastine [endoplasmic reticulum] ⇌ hydroxylated ebastine [cytosol]

30. xenobiotic transport
   Ebastine c [endoplasmic reticulum] ⇌ Ebastine c [cytosol]

31. glucuronidated compound transport
   estradiol glucuronide [cytosol] ⇌ estradiol glucuronide [endoplasmic reticulum]

32. estradiol intracellular transport
   Estradiol [endoplasmic reticulum] ⇌ Estradiol [cytosol]

33. glucuronidated compound transport
   16-Glucuronide-estriol [cytosol] ⇌ 16-Glucuronide-estriol [endoplasmic reticulum]

34. estriol intracellular transport
   Estriol c [endoplasmic reticulum] ⇌ Estriol c [cytosol]

35. glucuronidated compound transport
   estrone glucuronide [cytosol] ⇌ estrone glucuronide [endoplasmic reticulum]

36. estrone intracellular transport
   Estrone [endoplasmic reticulum] ⇌ Estrone [cytosol]

37. FADH2 transporter, endoplasmic reticulum
   Flavin adenine dinucleotide reduced [cytosol] → Flavin adenine dinucleotide reduced [endoplasmic reticulum]

38. FAD transporter, endoplasmic reticulum
   Flavin adenine dinucleotide oxidized [endoplasmic reticulum] → Flavin adenine dinucleotide oxidized [cytosol]

39. FOR transporter, endoplasmic reticulum
   Formate [cytosol] ⇌ Formate [endoplasmic reticulum]

40. glucose 6-phosphate endoplasmic reticular transport via diffusion
   D-Glucose 6-phosphate [cytosol] ⇌ D-Glucose 6-phosphate [endoplasmic reticulum]
   Genes: SLC37A4

41. glucosaminyl-acylphosphatidylinositol ER flippase
   glucosaminyl-acylphosphatidylinositol [cytosol] → glucosaminyl-acylphosphatidylinositol [endoplasmic reticulum]

42. D-glucurono-6,3-lactone transport, endoplasmic reticulum
   D-glucurono-6,3-lactone [cytosol] ⇌ D-glucurono-6,3-lactone [endoplasmic reticulum]

43. glucuronate endoplasmic reticular transport
   D-Glucuronate [cytosol] → D-Glucuronate [endoplasmic reticulum]

44. glucose transport, endoplasmic reticulum
   D-Glucose [cytosol] ⇌ D-Glucose [endoplasmic reticulum]

45. intracellular transport
   L-Glutamate [cytosol] ⇌ L-Glutamate [endoplasmic reticulum]

46. glutathione transport via diffusion
   Reduced glutathione [cytosol] ⇌ Reduced glutathione [endoplasmic reticulum]

47. gulonolactone endoplasmic reticular transport
   L-Gulono-1,4-lactone [cytosol] → L-Gulono-1,4-lactone [endoplasmic reticulum]

48. L-gulonate endoplasmic reticular export
   L-Gulonate [endoplasmic reticulum] → L-Gulonate [cytosol]

49. H2O endoplasmic reticulum transport
   H2O [cytosol] ⇌ H2O [endoplasmic reticulum]

50. palmitate ER export
   Hexadecanoate (n-C16:0) [endoplasmic reticulum] → Hexadecanoate (n-C16:0) [cytosol]

51. hydroxylated estrogen derivative transport
   4,17 dihydroxy estradiol [cytosol] ⇌ 4,17 dihydroxy estradiol [endoplasmic reticulum]

52. H transporter, endoplasmic reticulum
   H+ [cytosol] ⇌ H+ [endoplasmic reticulum]

53. leukotriene intracellular transport
   Leukotriene A4 [cytosol] ⇌ Leukotriene A4 [endoplasmic reticulum]

54. leukotriene intracellular transport
   Leukotriene B4 [cytosol] ⇌ Leukotriene B4 [endoplasmic reticulum]

55. leukotriene intracellular transport
   Leukotriene D4 [cytosol] ⇌ Leukotriene D4 [endoplasmic reticulum]

56. mannose efflux from endoplasmic reticulum
   D-Mannose [endoplasmic reticulum] → D-Mannose [cytosol]

57. Methanol transporter, endoplasmic reticulum
   Methanol [cytosol] ⇌ Methanol [endoplasmic reticulum]

58. NADH transporter, endoplasmic reticulum
   Nicotinamide adenine dinucleotide - reduced [cytosol] → Nicotinamide adenine dinucleotide - reduced [endoplasmic reticulum]

59. NADPH transporter, endoplasmic reticulum
   Nicotinamide adenine dinucleotide phosphate - reduced [cytosol] → Nicotinamide adenine dinucleotide phosphate - reduced [endoplasmic reticulum]

60. NADP transporter, endoplasmic reticulum
   Nicotinamide adenine dinucleotide phosphate [endoplasmic reticulum] → Nicotinamide adenine dinucleotide phosphate [cytosol]

61. NAD transporter, endoplasmic reticulum
   Nicotinamide adenine dinucleotide [endoplasmic reticulum] → Nicotinamide adenine dinucleotide [cytosol]

62. O2  transport, endoplasmic reticulum
   O2 [cytosol] ⇌ O2 [endoplasmic reticulum]

63. phosphatidate scramblase
   phosphatidic acid (homo sapiens) [cytosol] ⇌ phosphatidic acid (homo sapiens) [endoplasmic reticulum]

64. phosphatidylcholine scramblase
   Phosphatidylcholine (homo sapiens) [cytosol] ⇌ Phosphatidylcholine (homo sapiens) [endoplasmic reticulum]

65. phosphatidylethanolamine scramblase
   phosphatidylethanolamine (homo sapiens) [cytosol] ⇌ phosphatidylethanolamine (homo sapiens) [endoplasmic reticulum]

66. phosphate transport, endoplasmic reticulum
   Phosphate [endoplasmic reticulum] ⇌ Phosphate [cytosol]
   Genes: SLC37A4

67. Diphosphate transporter, endoplasmic reticulum
   Diphosphate [cytosol] ⇌ Diphosphate [endoplasmic reticulum]

68. pregnenolone intracellular transport
   Pregnenolone [cytosol] ⇌ Pregnenolone [endoplasmic reticulum]

69. phosphatidylserine scramblase
   phosphatidylserine (homo sapiens) [cytosol] ⇌ phosphatidylserine (homo sapiens) [endoplasmic reticulum]

70. retinoyl glucuronide efflux (13-cis) from ER
   13-cis-retinoyl glucuronide [endoplasmic reticulum] → 13-cis-retinoyl glucuronide [cytosol]

71. retinoyl glucuronide efflux (13-cis)
   13-cis-retinoyl glucuronide [cytosol] → 13-cis-retinoyl glucuronide [extracellular space]

72. retinoyl glucuronide efflux from ER
   retinoyl glucuronide [endoplasmic reticulum] → retinoyl glucuronide [cytosol]

73. retinoic acid transport in ER
   Retinoate [cytosol] → Retinoate [endoplasmic reticulum]

74. retinoic acid transport in ER (13-cis)
   13-cis-retinoate [cytosol] → 13-cis-retinoate [endoplasmic reticulum]

75. sph1p intracellular transport
   Sphinganine 1-phosphate [cytosol] ⇌ Sphinganine 1-phosphate [endoplasmic reticulum]

76. sphinganine intracellular transport
   Sphinganine [endoplasmic reticulum] ⇌ Sphinganine [cytosol]

77. sphingosine intracellular transport
   Sphingosine [cytosol] ⇌ Sphingosine [endoplasmic reticulum]

78. sphingosine-1-phosphate transport
   Sphingosine 1-phosphate [cytosol] ⇌ Sphingosine 1-phosphate [endoplasmic reticulum]

79. trimethyl-L-lysine transport (ER to cytosol)
   N6,N6,N6-Trimethyl-L-lysine [endoplasmic reticulum] → N6,N6,N6-Trimethyl-L-lysine [cytosol]

80. glucuronidated compound transport
   testosterone glucuronide [cytosol] ⇌ testosterone glucuronide [endoplasmic reticulum]

81. testosterone intracellular transport
   Testosterone [endoplasmic reticulum] ⇌ Testosterone [cytosol]

82. thromboxane A2 intracellular transport
   Thromboxane A2 [cytosol] ⇌ Thromboxane A2 [endoplasmic reticulum]

83. lipid, flip-flop intracellular transport
   3alpha,7alpha-Dihydroxy-5beta-cholestane [cytosol] ⇌ 3alpha,7alpha-Dihydroxy-5beta-cholestane [endoplasmic reticulum]

84. lipid, flip-flop intracellular transport
   7alpha-Hydroxycholest-4-en-3-one [cytosol] ⇌ 7alpha-Hydroxycholest-4-en-3-one [endoplasmic reticulum]

85. lipid, flip-flop intracellular transport
   7alpha,12alpha-Dihydroxycholest-4-en-3-one [cytosol] ⇌ 7alpha,12alpha-Dihydroxycholest-4-en-3-one [endoplasmic reticulum]

86. lipid, flip-flop intracellular transport
   7alpha,12alpha-Dihydroxycholest-4-en-3-one [mitochondrion] ⇌ 7alpha,12alpha-Dihydroxycholest-4-en-3-one [endoplasmic reticulum]

87. 24 trihydroxy cholesterol transport
   7-alpha,24(S)-Dihydroxycholesterol [endoplasmic reticulum] ⇌ 7-alpha,24(S)-Dihydroxycholesterol [cytosol]

88. 25 trihydroxy cholesterol transport
   7-alpha,25-Dihydroxycholesterol [endoplasmic reticulum] ⇌ 7-alpha,25-Dihydroxycholesterol [cytosol]

89. 27 trihydroxy cholesterol transport
   7-alpha,27-Dihydroxycholesterol [endoplasmic reticulum] ⇌ 7-alpha,27-Dihydroxycholesterol [cytosol]

90. lipid, flip-flop intracellular transport
   3alpha,7alpha,12alpha-Trihydroxy-5beta-cholestane [cytosol] ⇌ 3alpha,7alpha,12alpha-Trihydroxy-5beta-cholestane [endoplasmic reticulum]

91. UDPGlcA endoplasmic reticulum transport via UMP antiport
   UDP-D-glucuronate [endoplasmic reticulum] + UMP [cytosol] ⇌ UDP-D-glucuronate [cytosol] + UMP [endoplasmic reticulum]
   Genes: SLC35D1

92. UDP-Glc endoplasmic reticulum transport via CMP antiport
   UDPglucose [cytosol] + UMP [endoplasmic reticulum] ⇌ UDPglucose [endoplasmic reticulum] + UMP [cytosol]

93. UDP-Xyl endoplasmic reticular transport via CMP antiport
   UDP-D-xylose [cytosol] + UMP [endoplasmic reticulum] ⇌ UDP-D-xylose [endoplasmic reticulum] + UMP [cytosol]

94. UDP-GalNAc endoplasmic reticulum transport via CMP antiport
   UDP-N-acetyl-D-galactosamine [cytosol] + UMP [endoplasmic reticulum] ⇌ UDP-N-acetyl-D-galactosamine [endoplasmic reticulum] + UMP [cytosol]
   Genes: SLC35D1

Genes: SLC33A1, CERT1, SLC37A4, SLC35D1